One subsystem of yeast_7.6_KEGG-gene2 (Jimmy-INL/cell_cycle-metabolism_model_yeast), a genome-scale metabolic model of Saccharomyces cerevisiae S288C: 1076 reactions and 212 genes (part 2 of 6).
The model file names no subsystems; reactions are grouped by the subsystem or pathway that their identifiers have in BiGG, VMH, KEGG or MetaCyc, so a group may be only a fragment of its pathway.

198. threonine transport
   L-threonine [cytoplasm] -> L-threonine [mitochondrion]

199. L-tryptophan transport
   H+ [extracellular] + L-tryptophan [extracellular] <-> H+ [cytoplasm] + L-tryptophan [cytoplasm]
   Genes: BAP2 or TAT1 or BAP3 or GAP1 or TAT2

200. tryptophan transport
   L-tryptophan [cytoplasm] -> L-tryptophan [mitochondrion]

201. L-tyrosine transport
   H+ [extracellular] + L-tyrosine [extracellular] <-> H+ [cytoplasm] + L-tyrosine [cytoplasm]
   Genes: BAP2 or TAT1 or AGP1 or BAP3 or GAP1 or TAT2

202. L-tyrosine transport
   L-tyrosine [vacuole] <-> L-tyrosine [cytoplasm]
   Genes: ATG22

203. L-tyrosine transport
   H+ [vacuole] + L-tyrosine [cytoplasm] -> H+ [cytoplasm] + L-tyrosine [vacuole]
   Genes: VBA2 or AVT1

204. L-tyrosine transport
   H+ [vacuole] + L-tyrosine [vacuole] -> H+ [cytoplasm] + L-tyrosine [cytoplasm]
   Genes: AVT3 or AVT4

205. tyrosine transport
   L-tyrosine [cytoplasm] -> L-tyrosine [mitochondrion]

206. tyrosine transport
   L-tyrosine [cytoplasm] <-> L-tyrosine [peroxisome]

207. L-valine transport
   H+ [extracellular] + L-valine [extracellular] <-> H+ [cytoplasm] + L-valine [cytoplasm]
   Genes: BAP2 or TAT1 or AGP1 or BAP3 or GAP1

208. valine transport
   L-valine [cytoplasm] <-> L-valine [mitochondrion]

209. lanosterol transport
   lanosterol [extracellular] <-> lanosterol [cytoplasm]
   Genes: PDR11 or AUS1

210. lanosterol transport, cytoplasm-ER membrane
   lanosterol [cytoplasm] <-> lanosterol [endoplasmic reticulum membrane]

211. lanosterol transport, ER membrane-lipid particle
   lanosterol [endoplasmic reticulum membrane] <-> lanosterol [lipid particle]

212. maltose transport
   H+ [extracellular] + maltose [extracellular] -> H+ [cytoplasm] + maltose [cytoplasm]
   Genes: MAL31 or MPH2 or MAL11 or MPH3

213. N,N'-diformyldityrosine transport
   N,N'-diformyldityrosine [cytoplasm] -> N,N'-diformyldityrosine [extracellular]
   Genes: DTR1

214. NAD transport
   NAD [cytoplasm] -> NAD [mitochondrion]
   Genes: YEA6 or YIA6

215. NAD transport
   dAMP [mitochondrion] + NAD [cytoplasm] -> dAMP [cytoplasm] + NAD [mitochondrion]
   Genes: YIA6

216. NAD transport
   AMP [mitochondrion] + NAD [cytoplasm] -> AMP [cytoplasm] + NAD [mitochondrion]
   Genes: YIA6

217. NAD transport
   dGMP [mitochondrion] + NAD [cytoplasm] -> dGMP [cytoplasm] + NAD [mitochondrion]
   Genes: YIA6

218. nicotinate transport
   nicotinate [extracellular] <-> nicotinate [cytoplasm]
   Genes: TNA1

219. ornithine transport
   H+ [cytoplasm] + ornithine [mitochondrion] -> H+ [mitochondrion] + ornithine [cytoplasm]
   Genes: ORT1

220. orntithine transport
   H+ [extracellular] + ornithine [extracellular] <-> H+ [cytoplasm] + ornithine [cytoplasm]
   Genes: CAN1 or GAP1

221. oxaloacetate transport
   H+ [cytoplasm] + oxaloacetate [cytoplasm] -> H+ [mitochondrion] + oxaloacetate [mitochondrion]
   Genes: OAC1

222. pantothenate transport
   (R)-pantothenate [extracellular] + H+ [extracellular] <-> (R)-pantothenate [cytoplasm] + H+ [cytoplasm]
   Genes: FEN2

223. pentaprenyl diphosphate transport
   pentaprenyl diphosphate [cytoplasm] <-> pentaprenyl diphosphate [mitochondrion]

224. phenethyl acetate transport
   phenethyl acetate [cytoplasm] -> phenethyl acetate [extracellular]

225. phosphate transport
   H+ [extracellular] + phosphate [extracellular] <-> H+ [cytoplasm] + phosphate [cytoplasm]
   Genes: PHO89 or PHO87 or PHO90 or PHO84 or PHO91

226. phosphate transport
   H+ [cytoplasm] + phosphate [cytoplasm] -> H+ [mitochondrion] + phosphate [mitochondrion]
   Genes: PIC2 or MIR1

227. potassium transport
   H+ [extracellular] + potassium [extracellular] <-> H+ [cytoplasm] + potassium [cytoplasm]
   Genes: TRK1

228. pyridoxine symport
   H+ [extracellular] + pyridoxine [extracellular] <-> H+ [cytoplasm] + pyridoxine [cytoplasm]
   Genes: TPN1

229. S-adenosyl-L-methionine transport
   H+ [extracellular] + S-adenosyl-L-methionine [extracellular] -> H+ [cytoplasm] + S-adenosyl-L-methionine [cytoplasm]
   Genes: SAM3

230. S-adenosyl-L-methionine transport
   S-adenosyl-L-methionine [cytoplasm] <-> S-adenosyl-L-methionine [mitochondrion]
   Genes: PET8

231. S-adenosyl-L-methionine transport, cytoplasm-ER membrane
   S-adenosyl-L-methionine [cytoplasm] <-> S-adenosyl-L-methionine [endoplasmic reticulum membrane]

232. S-methylmethionine permease
   H+ [extracellular] + S-methyl-L-methionine [extracellular] -> H+ [cytoplasm] + S-methyl-L-methionine [cytoplasm]
   Genes: MMP1

233. sodium proton antiporter
   H+ [extracellular] + sodium [cytoplasm] <-> H+ [cytoplasm] + sodium [extracellular]
   Genes: NHA1

234. spermine transport
   H+ [cytoplasm] + spermine [extracellular] <-> H+ [extracellular] + spermine [cytoplasm]
   Genes: TPO2 or TPO1 or TPO4 or TPO3

235. spermine transport
   H+ [vacuole] + spermine [cytoplasm] <-> H+ [cytoplasm] + spermine [vacuole]
   Genes: TPO2 or TPO1 or TPO4 or TPO3

236. sulfate uniport
   sulphate [extracellular] -> sulphate [cytoplasm]
   Genes: SUL1 or SUL2

237. sulfite transport
   sulphite [cytoplasm] -> sulphite [extracellular]
   Genes: SSU1

238. taurine transport
   taurine [cytoplasm] <-> taurine [extracellular]

239. thiamine diphosphate transport
   TDP [cytoplasm] -> TDP [mitochondrion]
   Genes: TPC1

240. thiamine transport
   H+ [extracellular] + thiamine [extracellular] -> H+ [cytoplasm] + thiamine [cytoplasm]
   Genes: THI7 or NRT1 or THI72

241. UDPgalactose transport
   UDP-D-galactose [cytoplasm] -> UDP-D-galactose [Golgi]
   Genes: HUT1

242. uracil transport
   H+ [extracellular] + uracil [extracellular] -> H+ [cytoplasm] + uracil [cytoplasm]
   Genes: FUR4

243. urea transport
   2 H+ [extracellular] + urea [extracellular] <-> 2 H+ [cytoplasm] + urea [cytoplasm]
   Genes: DUR3

244. uridine transport
   H+ [extracellular] + uridine [extracellular] -> H+ [cytoplasm] + uridine [cytoplasm]
   Genes: FUI1

245. UTP transport
   FMN [mitochondrion] + H+ [cytoplasm] + UMP [mitochondrion] + UTP [cytoplasm] -> FMN [cytoplasm] + H+ [mitochondrion] + UMP [cytoplasm] + UTP [mitochondrion]
   Genes: RIM2

246. UMP transport
   UMP [cytoplasm] <-> UMP [nucleus]

247. UTP/UMP antiport
   2 H+ [cytoplasm] + UMP [mitochondrion] + UTP [cytoplasm] -> 2 H+ [mitochondrion] + UMP [cytoplasm] + UTP [mitochondrion]
   Genes: RIM2

248. water diffusion
   H2O [extracellular] <-> H2O [cytoplasm]
   Genes: AQY2 or AQY1

249. zymosterol transport
   zymosterol [extracellular] <-> zymosterol [cell envelope]
   Genes: PDR11 or AUS1

250. zymosterol transport
   zymosterol [cell envelope] <-> zymosterol [cytoplasm]

251. zymosterol transport, cytoplasm-ER membrane
   zymosterol [cytoplasm] <-> zymosterol [endoplasmic reticulum membrane]

252. zymosterol transport, ER membrane-lipid particle
   zymosterol [endoplasmic reticulum membrane] <-> zymosterol [lipid particle]

253. trehalose transporter
   H+ [cytoplasm] + trehalose [cytoplasm] <-> H+ [extracellular] + trehalose [extracellular]
   Genes: MAL11

254. fatty acyl-CoA transport via ABC system (C12:0)
   ATP [cytoplasm] + H2O [cytoplasm] + lauroyl-CoA [cytoplasm] -> ADP [cytoplasm] + H+ [cytoplasm] + lauroyl-CoA [peroxisome] + phosphate [cytoplasm]
   Genes: PXA2 and PXA1

255. fatty acyl-CoA transport via ABC system (C14:0)
   ATP [cytoplasm] + H2O [cytoplasm] + myristoyl-CoA [cytoplasm] -> ADP [cytoplasm] + H+ [cytoplasm] + myristoyl-CoA [peroxisome] + phosphate [cytoplasm]
   Genes: PXA2 and PXA1

256. fatty acyl-CoA transport via ABC system (C16:0)
   ATP [cytoplasm] + H2O [cytoplasm] + palmitoyl-CoA [cytoplasm] -> ADP [cytoplasm] + H+ [cytoplasm] + palmitoyl-CoA [peroxisome] + phosphate [cytoplasm]
   Genes: PXA2 and PXA1

257. fatty acyl-CoA transport via ABC system (C16:1)
   ATP [cytoplasm] + H2O [cytoplasm] + palmitoleoyl-CoA [cytoplasm] -> ADP [cytoplasm] + H+ [cytoplasm] + phosphate [cytoplasm] + palmitoleoyl-CoA [peroxisome]
   Genes: PXA2 and PXA1

258. fatty acyl-CoA transport via ABC system (C18:0)
   ATP [cytoplasm] + H2O [cytoplasm] + stearoyl-CoA [cytoplasm] -> ADP [cytoplasm] + H+ [cytoplasm] + phosphate [cytoplasm] + stearoyl-CoA [peroxisome]
   Genes: PXA2 and PXA1

259. fatty acyl-CoA transport via ABC system (C18:1)
   ATP [cytoplasm] + H2O [cytoplasm] + oleoyl-CoA [cytoplasm] -> ADP [cytoplasm] + H+ [cytoplasm] + oleoyl-CoA [peroxisome] + phosphate [cytoplasm]
   Genes: PXA2 and PXA1

260. 1D-myo-inositol 1,3,4,5,6-pentakisphosphate diffusion
   myo-inositol 1,3,4,5,6-pentakisphosphate [cytoplasm] <-> myo-inositol 1,3,4,5,6-pentakisphosphate [nucleus]

261. 1D-myo-inositol 1-phosphate transport
   1D-myo-inositol 1-phosphate [endoplasmic reticulum] <-> 1D-myo-inositol 1-phosphate [cytoplasm]

262. 2-dehydro-3-deoxy-D-arabino-heptonate7-phohsphate transport
   7-phospho-2-dehydro-3-deoxy-D-arabino-heptonic acid [cytoplasm] <-> 7-phospho-2-dehydro-3-deoxy-D-arabino-heptonic acid [mitochondrion]

263. 2-dehydropantoate transport
   2-dehydropantoate [cytoplasm] <-> 2-dehydropantoate [mitochondrion]

264. 2-isopropylmalate transport
   2-isopropylmalate [cytoplasm] <-> 2-isopropylmalate [extracellular]

265. 2-isopropylmalate transport
   2-isopropylmalate [cytoplasm] <-> 2-isopropylmalate [mitochondrion]

266. 2-methyl-1-butanol transport
   2-methylbutanol [cytoplasm] <-> 2-methylbutanol [extracellular]

267. 2-methyl-1-butanol transport
   2-methylbutanol [cytoplasm] <-> 2-methylbutanol [mitochondrion]

268. 2-methylbutanal transport
   2-methylbutanal [cytoplasm] <-> 2-methylbutanal [extracellular]

269. 2-methylbutanal transport
   2-methylbutanal [cytoplasm] <-> 2-methylbutanal [mitochondrion]

270. 2-methylpropanal transport
   isobutyraldehyde [cytoplasm] <-> isobutyraldehyde [extracellular]

271. 2-methylpropanal transport
   isobutyraldehyde [cytoplasm] <-> isobutyraldehyde [mitochondrion]

272. 2-oxobutanoate transporter
   2-oxobutanoate [cytoplasm] <-> 2-oxobutanoate [mitochondrion]

273. 2-phenylethanol transport
   2-phenylethanol [extracellular] <-> 2-phenylethanol [cytoplasm]

274. 2-phenylethanol transport
   2-phenylethanol [mitochondrion] <-> 2-phenylethanol [cytoplasm]

275. 3-carboxy-4-methyl-2-oxopentanoate transport
   (2S)-2-isopropyl-3-oxosuccinate [cytoplasm] <-> (2S)-2-isopropyl-3-oxosuccinate [mitochondrion]

276. 3-methyl-oxopentanoate trasport
   (S)-3-methyl-2-oxopentanoate [extracellular] <-> (S)-3-methyl-2-oxopentanoate [cytoplasm]

277. 3-methyl-2-oxopentanoate transport
   (S)-3-methyl-2-oxopentanoate [cytoplasm] <-> (S)-3-methyl-2-oxopentanoate [mitochondrion]

278. 3-methylbutanal transport
   3-methylbutanal [cytoplasm] <-> 3-methylbutanal [extracellular]

279. 3-methylbutanal transport
   3-methylbutanal [cytoplasm] <-> 3-methylbutanal [mitochondrion]

280. 3-octaprenyl-4-hydroxybenzoate transport
   3-hexaprenyl-4-hydroxybenzoic acid [cytoplasm] <-> 3-hexaprenyl-4-hydroxybenzoic acid [mitochondrion]

281. 4-aminobenzoate transport
   4-aminobenzoate [cytoplasm] <-> 4-aminobenzoate [extracellular]

282. 4-aminobenzoate transport
   4-aminobenzoate [cytoplasm] <-> 4-aminobenzoate [mitochondrion]

283. 4-hydroxy-2-oxoglutarate transport
   4-hydroxy-2-oxoglutarate [cytoplasm] <-> 4-hydroxy-2-oxoglutarate [mitochondrion]

284. 4-hydroxy-2-oxoglutarate transport
   4-hydroxy-2-oxoglutarate [cytoplasm] <-> 4-hydroxy-2-oxoglutarate [peroxisome]

285. 4-hydroxybenzoate transport
   4-hydroxybenzoate [cytoplasm] <-> 4-hydroxybenzoate [mitochondrion]

286. 7,8-diaminononanoate transport
   7,8-diaminononanoate [extracellular] <-> 7,8-diaminononanoate [cytoplasm]

287. acetaldehyde transport
   acetaldehyde [mitochondrion] <-> acetaldehyde [cytoplasm]

288. acetaldehyde transport
   acetaldehyde [extracellular] <-> acetaldehyde [cytoplasm]

289. acetyl-CoA transport
   acetyl-CoA [cytoplasm] <-> acetyl-CoA [nucleus]

290. acetylcarnitine transport
   O-acetylcarnitine [peroxisome] -> O-acetylcarnitine [cytoplasm]

291. ADP transport
   ADP [cytoplasm] <-> ADP [nucleus]

292. ADP transport
   ADP [cytoplasm] <-> ADP [endoplasmic reticulum]

293. AMP transport
   AMP [nucleus] <-> AMP [cytoplasm]

294. ATP diffusion
   ATP [cytoplasm] <-> ATP [nucleus]

295. ATP transport
   ATP [cytoplasm] <-> ATP [endoplasmic reticulum]

296. bicarbonate transport
   bicarbonate [cytoplasm] <-> bicarbonate [nucleus]

297. CDP transport
   CDP [cytoplasm] <-> CDP [nucleus]

298. ceramide transport
   ceramide-1 (C24) [Golgi] <-> ceramide-1 (C24) [endoplasmic reticulum]

299. ceramide transport
   ceramide-2 (C24) [Golgi] <-> ceramide-2 (C24) [endoplasmic reticulum]

300. ceramide transport
   ceramide-4 (C24) [Golgi] <-> ceramide-4 (C24) [endoplasmic reticulum]

301. ceramide transport
   ceramide-1 (C26) [Golgi] <-> ceramide-1 (C26) [endoplasmic reticulum]

302. ceramide transport
   ceramide-2 (C26) [Golgi] <-> ceramide-2 (C26) [endoplasmic reticulum]

303. ceramide transport
   ceramide-4 (C26) [Golgi] <-> ceramide-4 (C26) [endoplasmic reticulum]

304. citrate transport
   citrate [extracellular] <-> citrate [cytoplasm]

305. AKG transporter, mitochonrial
   2-oxoglutarate [cytoplasm] + citrate [mitochondrion] <-> 2-oxoglutarate [mitochondrion] + citrate [cytoplasm]
   Genes: YHM2

306. 2-oxoadipate and 2-oxoglutarate transport
   2-oxoadipic acid [mitochondrion] + 2-oxoglutarate [cytoplasm] <-> 2-oxoadipic acid [cytoplasm] + 2-oxoglutarate [mitochondrion]
   Genes: ODC2 or ODC1

307. oxoglutarate/malate exchange
   (S)-malate [cytoplasm] + 2-oxoglutarate [mitochondrion] -> (S)-malate [mitochondrion] + 2-oxoglutarate [cytoplasm]
   Genes: ODC2 or ODC1

308. citrate transport
   (S)-malate [mitochondrion] + citrate [cytoplasm] <-> (S)-malate [cytoplasm] + citrate [mitochondrion]
   Genes: CTP1

309. malate transport
   (S)-malate [cytoplasm] + phosphate [mitochondrion] -> (S)-malate [mitochondrion] + phosphate [cytoplasm]
   Genes: DIC1

310. alpha-ketoglutarate/malate transporter
   (S)-malate [extracellular] + 2-oxoglutarate [cytoplasm] <-> (S)-malate [cytoplasm] + 2-oxoglutarate [extracellular]

311. citrate/malate antiport
   (S)-malate [cytoplasm] + citrate [peroxisome] <-> (S)-malate [peroxisome] + citrate [cytoplasm]

312. malate/oxaloacetate shuttle
   (S)-malate [peroxisome] + oxaloacetate [cytoplasm] <-> (S)-malate [cytoplasm] + oxaloacetate [peroxisome]

313. L-malate transport
   (S)-malate [extracellular] <-> (S)-malate [cytoplasm]

314. citrate transport
   citrate [cytoplasm] + phosphoenolpyruvate [mitochondrion] <-> citrate [mitochondrion] + phosphoenolpyruvate [cytoplasm]
   Genes: CTP1

315. citrate transport
   citrate [cytoplasm] + isocitrate [mitochondrion] <-> citrate [mitochondrion] + isocitrate [cytoplasm]
   Genes: CTP1

316. citrate/isocitrate antiport
   citrate [cytoplasm] + isocitrate [peroxisome] <-> citrate [peroxisome] + isocitrate [cytoplasm]

317. 2-oxoglutarate transport
   2-oxoglutarate [extracellular] <-> 2-oxoglutarate [cytoplasm]

318. 2-oxoglutarate transport
   2-oxoglutarate [cytoplasm] <-> 2-oxoglutarate [nucleus]

319. AKG transporter, peroxisome
   2-oxoglutarate [cytoplasm] <-> 2-oxoglutarate [peroxisome]

320. CO2 transport
   carbon dioxide [cytoplasm] <-> carbon dioxide [endoplasmic reticulum]

321. CO2 transport
   carbon dioxide [nucleus] <-> carbon dioxide [cytoplasm]

322. CO2 transport
   carbon dioxide [cytoplasm] <-> carbon dioxide [peroxisome]

323. CO2 transport
   carbon dioxide [cytoplasm] <-> carbon dioxide [mitochondrion]

324. CO2 transport
   carbon dioxide [cytoplasm] <-> carbon dioxide [extracellular]

325. coenzyme A transport
   coenzyme A [cytoplasm] <-> coenzyme A [endoplasmic reticulum]

326. coenzyme A transport
   coenzyme A [cytoplasm] <-> coenzyme A [nucleus]

327. coenzyme A transport
   coenzyme A [peroxisome] <-> coenzyme A [cytoplasm]

328. complex sphingolipid transport
   complex sphingolipid [Golgi] <-> complex sphingolipid [cytoplasm]

329. D-arabinose transport
   D-arabinose [extracellular] <-> D-arabinose [cytoplasm]

330. D-erythrose 4-phosphate transport
   D-erythrose 4-phosphate [cytoplasm] <-> D-erythrose 4-phosphate [mitochondrion]

331. D-glucosamine 6-phosphate uniport
   alpha-D-glucosamine 6-phosphate [extracellular] <-> alpha-D-glucosamine 6-phosphate [cytoplasm]

332. D-sorbitol transport
   D-glucitol [extracellular] <-> D-glucitol [cytoplasm]

333. D-xylose transport
   D-xylose [extracellular] <-> D-xylose [cytoplasm]

334. dADP transport
   dADP [cytoplasm] <-> dADP [nucleus]

335. dCDP transport
   dCDP [cytoplasm] <-> dCDP [nucleus]

336. deamino-NAD+ diffusion
   deamido-NAD(+) [cytoplasm] <-> deamido-NAD(+) [nucleus]

337. deoxyadenosine transport
   2'-deoxyadenosine [extracellular] -> 2'-deoxyadenosine [cytoplasm]

338. deoxycytidine transport
   deoxycytidine [extracellular] -> deoxycytidine [cytoplasm]

339. deoxyguanosine transport
   2'-deoxyguanosine [extracellular] -> 2'-deoxyguanosine [cytoplasm]

340. deoxyinosine transport
   2'-deoxyinosine [extracellular] -> 2'-deoxyinosine [cytoplasm]

341. deoxyuridine transport
   2'-deoxyuridine [extracellular] -> 2'-deoxyuridine [cytoplasm]

342. dGDP transport
   dGDP [cytoplasm] <-> dGDP [nucleus]

343. dhnpt transport
   7,8-dihydroneopterin [cytoplasm] <-> 7,8-dihydroneopterin [mitochondrion]

344. dihydrofolate transport
   dihydrofolic acid [cytoplasm] <-> dihydrofolic acid [mitochondrion]

345. dihydropteroate transport
   7,8-dihydropteroate [cytoplasm] <-> 7,8-dihydropteroate [mitochondrion]

346. dihydroxyacetone phosphate transport
   dihydroxyacetone phosphate [mitochondrion] <-> dihydroxyacetone phosphate [cytoplasm]

347. dihydroxyacetone phosphate transport, cytoplasm-ER membrane
   dihydroxyacetone phosphate [cytoplasm] <-> dihydroxyacetone phosphate [endoplasmic reticulum membrane]

348. dihydroxyacetone phosphate transport, cytoplasm-lipid particle
   dihydroxyacetone phosphate [cytoplasm] <-> dihydroxyacetone phosphate [lipid particle]

349. diphosphate transport
   diphosphate [cytoplasm] <-> diphosphate [peroxisome]

350. dolichol phosphate transport
   dolichyl phosphate [cytoplasm] <-> dolichyl phosphate [endoplasmic reticulum]

351. dTTP uniport
   dTTP [extracellular] <-> dTTP [cytoplasm]

352. dUDP diffusion
   dUDP [cytoplasm] <-> dUDP [nucleus]

353. dUMP transport
   dUMP [cytoplasm] <-> dUMP [nucleus]

354. ethanol transport
   ethanol [cytoplasm] <-> ethanol [extracellular]

355. ethanol transport, mitochondrial
   ethanol [cytoplasm] <-> ethanol [mitochondrion]

356. farnesyl diphosphate transport
   farnesyl diphosphate [cytoplasm] <-> farnesyl diphosphate [mitochondrion]

357. myristate (n-C14:0) transport
   myristate [extracellular] <-> myristate [cytoplasm]

358. fatty acid transport
   myristate [cytoplasm] <-> myristate [peroxisome]

359. myristate transport, cytoplasm-ER membrane
   myristate [cytoplasm] <-> myristate [endoplasmic reticulum membrane]

360. myristate transport, ER membrane-lipid particle
   myristate [endoplasmic reticulum membrane] <-> myristate [lipid particle]

361. formate transport
   formate [mitochondrion] -> formate [cytoplasm]

362. formate transport
   formate [extracellular] <-> formate [cytoplasm]

363. formate transport
   fumarate [extracellular] <-> fumarate [cytoplasm]

364. GDP transport
   GDP [Golgi] <-> GDP [cytoplasm]

365. GDP transport
   GDP [cytoplasm] <-> GDP [nucleus]

366. glycerol-3-phosphate shuttle
   glycerol 3-phosphate [cytoplasm] <-> glycerol 3-phosphate [mitochondrion]

367. glycerol 3-phosphate transport, mitochondrion-mitochondrial membrane
   glycerol 3-phosphate [mitochondrion] <-> glycerol 3-phosphate [mitochondrial membrane]

368. glycoaldehyde transport
   glycolaldehyde [extracellular] <-> glycolaldehyde [cytoplasm]

369. glycoaldehyde transport
   glycolaldehyde [cytoplasm] <-> glycolaldehyde [mitochondrion]

370. glyoxylate transport
   glyoxylate [cytoplasm] <-> glyoxylate [extracellular]

371. glyoxylate transport
   glyoxylate [cytoplasm] <-> glyoxylate [peroxisome]

372. guanosine transport
   guanosine [extracellular] -> guanosine [cytoplasm]

373. guanosine transport
   guanosine [cytoplasm] -> guanosine [mitochondrion]

374. H+ diffusion
   H+ [extracellular] <-> H+ [cytoplasm]

375. H+ diffusion
   H+ [cytoplasm] <-> H+ [endoplasmic reticulum]

376. H+ diffusion
   H+ [cytoplasm] <-> H+ [Golgi]

377. H+ diffusion
   H+ [cytoplasm] <-> H+ [lipid particle]

378. H+ diffusion
   H+ [cytoplasm] <-> H+ [nucleus]

379. H+ diffusion
   H+ [cytoplasm] <-> H+ [peroxisome]

380. H+ diffusion
   H+ [cytoplasm] <-> H+ [vacuole]

381. hexadecanoate (n-C16:0) transport
   palmitate [extracellular] <-> palmitate [cytoplasm]

382. fatty acid transport
   palmitate [cytoplasm] <-> palmitate [peroxisome]

383. palmitate transport, cytoplasm-ER membrane
   palmitate [cytoplasm] <-> palmitate [endoplasmic reticulum membrane]

384. hexadecanoate (n-C16:0) transport, cytoplasm-lipid particle
   palmitate [cytoplasm] <-> palmitate [lipid particle]

385. palmitate transport, cell envelope-cytoplasm
   palmitate [cell envelope] <-> palmitate [cytoplasm]

386. palmitate transport, mitochondrial membrane-cytoplasm
   palmitate [mitochondrial membrane] <-> palmitate [cytoplasm]

387. hexadecenoate (n-C16:1) transport
   palmitoleate [extracellular] <-> palmitoleate [cytoplasm]

388. fatty acid transport
   palmitoleate [cytoplasm] <-> palmitoleate [peroxisome]

389. palmitoleate transport, cytoplasm-ER membrane
   palmitoleate [cytoplasm] <-> palmitoleate [endoplasmic reticulum membrane]

390. hexadecenoate (n-C16:1) transport, cytoplasm-lipid particle
   palmitoleate [cytoplasm] <-> palmitoleate [lipid particle]

391. palmitoleate transport, cell envelope-cytoplasm
   palmitoleate [cell envelope] <-> palmitoleate [cytoplasm]

392. hydrogen peroxide transport
   hydrogen peroxide [cytoplasm] <-> hydrogen peroxide [nucleus]

393. hydroxymethylglutaryl-CoA transport
   3-hydroxy-3-methylglutaryl-CoA [cytoplasm] <-> 3-hydroxy-3-methylglutaryl-CoA [mitochondrion]

394. hypoxanthine transport
   hypoxanthine [extracellular] <-> hypoxanthine [cytoplasm]

395. indole-3-acetaldehyde transport
   indol-3-ylacetaldehyde [cytoplasm] <-> indol-3-ylacetaldehyde [mitochondrion]

396. indole-3-acetaldehyde transport
   indol-3-ylacetaldehyde [cytoplasm] <-> indol-3-ylacetaldehyde [extracellular]

397. indole-3-acetate transport
   indole-3-acetate [cytoplasm] <-> indole-3-acetate [mitochondrion]

398. inosine transport
   inosine [extracellular] -> inosine [cytoplasm]

399. inositol hexakisphosphate transport
   myo-inositol hexakisphosphate [cytoplasm] <-> myo-inositol hexakisphosphate [nucleus]

400. isoamyl alcohol transport
   isoamylol [cytoplasm] <-> isoamylol [extracellular]

401. isoamyl alcohol transport
   isoamylol [cytoplasm] <-> isoamylol [mitochondrion]

402. isobutyl alcohol transport
   isobutanol [cytoplasm] <-> isobutanol [extracellular]

403. isobutyl alcohol transport
   isobutanol [cytoplasm] <-> isobutanol [mitochondrion]

404. L-alanine transport
   L-alanine [mitochondrion] -> L-alanine [cytoplasm]

405. L-arabinitol transport
   L-arabinitol [extracellular] <-> L-arabinitol [cytoplasm]

406. L-arabinoase transport
   L-arabinose [extracellular] <-> L-arabinose [cytoplasm]

407. L-carnitine transport
   (R)-carnitine [mitochondrion] -> (R)-carnitine [cytoplasm]

408. L-erythro-4-hydroxyglutamate transport
   erythro-4-hydroxy-L-glutamic acid [cytoplasm] <-> erythro-4-hydroxy-L-glutamic acid [mitochondrion]

409. L-erythro-4-hydroxyglutamate transport
   erythro-4-hydroxy-L-glutamic acid [cytoplasm] <-> erythro-4-hydroxy-L-glutamic acid [peroxisome]

410. L-homoserine transport
   L-homoserine [extracellular] <-> L-homoserine [cytoplasm]

411. L-isoleucine transport
   L-isoleucine [mitochondrion] -> L-isoleucine [cytoplasm]

412. L-sorbitol transport
   L-glucitol [extracellular] <-> L-glucitol [cytoplasm]

413. L-sorbose transport
   L-sorbose [extracellular] <-> L-sorbose [cytoplasm]

414. mannan transport
   mannan [cytoplasm] <-> mannan [endoplasmic reticulum]

415. methionine transport
   L-methionine [mitochondrion] -> L-methionine [cytoplasm]

416. MIPC transport
   mannosylinositol phosphorylceramide A (C24) [Golgi] <-> mannosylinositol phosphorylceramide A (C24) [endoplasmic reticulum]

417. MIPC transport
   mannosylinositol phosphorylceramide B (C24) [Golgi] <-> mannosylinositol phosphorylceramide B (C24) [endoplasmic reticulum]

418. MIPC transport
   mannosylinositol phosphorylceramide B' (C24) [Golgi] <-> mannosylinositol phosphorylceramide B' (C24) [endoplasmic reticulum]

419. MIPC transport
   mannosylinositol phosphorylceramide C (C24) [Golgi] <-> mannosylinositol phosphorylceramide C (C24) [endoplasmic reticulum]

420. MIPC transport
   mannosylinositol phosphorylceramide D (C24) [Golgi] <-> mannosylinositol phosphorylceramide D (C24) [endoplasmic reticulum]

421. MIPC transport
   mannosylinositol phosphorylceramide A (C26) [Golgi] <-> mannosylinositol phosphorylceramide A (C26) [endoplasmic reticulum]

422. MIPC transport
   mannosylinositol phosphorylceramide B (C26) [Golgi] <-> mannosylinositol phosphorylceramide B (C26) [endoplasmic reticulum]

423. MIPC transport
   mannosylinositol phosphorylceramide B' (C26) [Golgi] <-> mannosylinositol phosphorylceramide B' (C26) [endoplasmic reticulum]

424. MIPC transport
   mannosylinositol phosphorylceramide C (C26) [Golgi] <-> mannosylinositol phosphorylceramide C (C26) [endoplasmic reticulum]

425. MIPC transport
   mannosylinositol phosphorylceramide D (C26) [Golgi] <-> mannosylinositol phosphorylceramide D (C26) [endoplasmic reticulum]

426. NADP(+) transport
   NADP(+) [cytoplasm] <-> NADP(+) [endoplasmic reticulum]

427. NADPH transport
   NADPH [cytoplasm] <-> NADPH [endoplasmic reticulum]

428. NH3 transport
   ammonium [cytoplasm] <-> ammonium [mitochondrion]

429. nicotinamide diffusion
   nicotinamide [cytoplasm] <-> nicotinamide [nucleus]

430. NMN transport
   NMN [extracellular] -> NMN [cytoplasm]

431. NMN transport
   NMN [cytoplasm] <-> NMN [nucleus]

432. NMN transport
   NMN [cytoplasm] <-> NMN [peroxisome]

433. O2 transport
   oxygen [cytoplasm] <-> oxygen [endoplasmic reticulum]

434. O2 transport
   oxygen [cytoplasm] <-> oxygen [mitochondrion]

435. O2 transport
   oxygen [extracellular] <-> oxygen [cytoplasm]

436. O2 transport
   oxygen [cytoplasm] <-> oxygen [peroxisome]

437. octadecanoate (n-C18:0) transport
   stearate [extracellular] <-> stearate [cytoplasm]

438. octadecanoate (n-C18:0) transport
   stearate [cytoplasm] <-> stearate [peroxisome]

439. stearate transport, cytoplasm-ER membrane
   stearate [cytoplasm] <-> stearate [endoplasmic reticulum membrane]

440. octadecanoate (n-C18:0) transport, cytoplasm-lipid particle
   stearate [cytoplasm] <-> stearate [lipid particle]

441. stearate transport, cell envelope-cytoplasm
   stearate [cell envelope] <-> stearate [cytoplasm]

442. stearate transport, mitochondrial membrane-cytoplasm
   stearate [mitochondrial membrane] <-> stearate [cytoplasm]

443. oxaloacetate transport
   oxaloacetate [cytoplasm] <-> oxaloacetate [extracellular]

444. oxidized glutathione uniport
   glutathione disulfide [extracellular] -> glutathione disulfide [cytoplasm]

445. oxidized thioredoxin transport
   TRX1 disulphide [cytoplasm] <-> TRX1 disulphide [peroxisome]

446. palmitoyl-CoA transport
   palmitoyl-CoA [cytoplasm] <-> palmitoyl-CoA [endoplasmic reticulum]

447. panthetheine 4'-phosphate transport
   pantetheine 4'-phosphate [cytoplasm] <-> pantetheine 4'-phosphate [mitochondrion]

448. PAP uniport
   adenosine 3',5'-bismonophosphate [extracellular] <-> adenosine 3',5'-bismonophosphate [cytoplasm]

449. adenosine 3',5'-bisphosphate transport
   adenosine 3',5'-bismonophosphate [cytoplasm] <-> adenosine 3',5'-bismonophosphate [mitochondrion]

450. phenylacetaldehyde transport
   phenylacetaldehyde [cytoplasm] <-> phenylacetaldehyde [extracellular]

451. phenylacetaldehyde transport
   phenylacetaldehyde [cytoplasm] <-> phenylacetaldehyde [mitochondrion]

452. phosphate transport
   phosphate [cytoplasm] <-> phosphate [vacuole]

453. protoporphyrinogen IX transport
   protoporphyrinogen [cytoplasm] <-> protoporphyrinogen [mitochondrion]

454. PRPP transport
   PRPP [cytoplasm] <-> PRPP [mitochondrion]

455. pyrophosphate transport
   diphosphate [cytoplasm] <-> diphosphate [mitochondrion]

456. quinolinate transport
   quinolinate [cytoplasm] <-> quinolinate [mitochondrion]

457. reduced thioredoxin transport
   TRX1 [cytoplasm] <-> TRX1 [peroxisome]

458. riboflavin transport
   riboflavin [extracellular] -> riboflavin [cytoplasm]

459. riboflavin transport
   riboflavin [cytoplasm] -> riboflavin [mitochondrion]

460. ribose transporter
   D-ribose [extracellular] -> D-ribose [cytoplasm]

461. S-adenosyl-L-homocysteine transport
   S-adenosyl-L-homocysteine [cytoplasm] <-> S-adenosyl-L-homocysteine [mitochondrion]

462. squalene transport
   squalene [cytoplasm] <-> squalene [endoplasmic reticulum]

463. squalene-2,3-epoxide transport
   (S)-2,3-epoxysqualene [endoplasmic reticulum] <-> (S)-2,3-epoxysqualene [cytoplasm]

464. succinate transport
   succinate [extracellular] <-> succinate [cytoplasm]

465. succinate transport
   phosphate [mitochondrion] + succinate [cytoplasm] -> phosphate [cytoplasm] + succinate [mitochondrion]
   Genes: DIC1

466. succinate-fumarate transport
   fumarate [mitochondrion] + succinate [cytoplasm] -> fumarate [cytoplasm] + succinate [mitochondrion]
   Genes: SFC1

467. thymidine transport
   thymidine [extracellular] -> thymidine [cytoplasm]

468. trehalose vacuolar transport
   trehalose [cytoplasm] <-> trehalose [vacuole]

469. tryptophol transport
   tryptophol [cytoplasm] <-> tryptophol [extracellular]

470. tryptophol transport
   tryptophol [cytoplasm] <-> tryptophol [mitochondrion]

471. water diffusion
   H2O [cytoplasm] <-> H2O [endoplasmic reticulum]

472. water diffusion
   H2O [cytoplasm] <-> H2O [Golgi]

473. water diffusion
   H2O [cytoplasm] <-> H2O [mitochondrion]

474. water diffusion
   H2O [cytoplasm] <-> H2O [nucleus]

475. water diffusion
   H2O [cytoplasm] <-> H2O [peroxisome]

476. water diffusion
   H2O [cytoplasm] <-> H2O [vacuole]

477. xanthine transport
   9H-xanthine [extracellular] <-> 9H-xanthine [cytoplasm]

478. xanthosine transport
   xanthosine [extracellular] -> xanthosine [cytoplasm]

479. xylitol transport
   xylitol [extracellular] <-> xylitol [cytoplasm]

480. coenzyme A: cytoplasm to LP
   coenzyme A [cytoplasm] <-> coenzyme A [lipid particle]

481. proton leak
   H+ [cytoplasm] -> H+ [mitochondrion]

482. 14-demethyllanosterol transport
   14-demethyllanosterol [extracellular] <-> 14-demethyllanosterol [cytoplasm]

483. ergosta-5,7,22,24(28)-tetraen-3beta-ol transport
   ergosta-5,7,22,24(28)-tetraen-3beta-ol [extracellular] <-> ergosta-5,7,22,24(28)-tetraen-3beta-ol [cytoplasm]

484. ergosta-5,6,22,24,(28)-tetraen-3beta-ol transport
   ergosta-5,7,22,24(28)-tetraen-3beta-ol [cytoplasm] <-> ergosta-5,7,22,24(28)-tetraen-3beta-ol [endoplasmic reticulum]

485. octanoate (n-C8:0) transport
   octanoate [extracellular] <-> octanoate [cytoplasm]

486. fatty acid transport
   octanoate [cytoplasm] <-> octanoate [peroxisome]

487. decanoate (n-C10:0) transport
   decanoate [extracellular] <-> decanoate [cytoplasm]

488. fatty acid transport
   decanoate [cytoplasm] <-> decanoate [peroxisome]

489. laurate (n-C12:0) transport
   laurate [extracellular] <-> laurate [cytoplasm]

490. fatty acid transport
   laurate [cytoplasm] <-> laurate [peroxisome]

491. laurate transport, cytoplasm-ER membrane
   laurate [cytoplasm] <-> laurate [endoplasmic reticulum membrane]

492. laurate transport, ER membrane-lipid particle
   laurate [endoplasmic reticulum membrane] <-> laurate [lipid particle]

493. butyrate (n-C4:0) transport
   butyrate [extracellular] <-> butyrate [cytoplasm]

494. butyrate (n-C4:0) transport, cytoplasm-peroxisome
   butyrate [cytoplasm] <-> butyrate [peroxisome]

495. hexanoate (n-C6:0) transport
   hexanoate [extracellular] <-> hexanoate [cytoplasm]

496. hexanoate (n-C6:0) transport, cytoplasm-peroxisome
   hexanoate [cytoplasm] <-> hexanoate [peroxisome]

Subsystem: Transport